Cardiolipin Biosynthesis CL(i-14:0/19:0/i-24:0/25:0) (PW247505)

Organism: Homo sapiens
Category: Metabolic

Description
Cardiolipin (CL) is an important component of the inner mitochondrial membrane where it constitutes about 20% of the total lipid composition. It is essential for the optimal function of numerous enzymes that are involved in mitochondrial energy metabolism (Wikipedia). Cardiolipin biosynthesis occurs mainly in the mitochondria, but there also exists an alternative synthesis route for CDP-diacylglycerol that takes place in the endoplasmic reticulum. This second route may supplement this pathway. All membrane-localized enzymes are coloured dark green in the image. First, dihydroxyacetone phosphate (or glycerone phosphate) from glycolysis is used by the cytosolic enzyme glycerol-3-phosphate dehydrogenase [NAD(+)] to synthesize sn-glycerol 3-phosphate. Second, the mitochondrial outer membrane enzyme glycerol-3-phosphate acyltransferase esterifies an acyl-group to the sn-1 position of sn-glycerol 3-phosphate to form 1-acyl-sn-glycerol 3-phosphate (lysophosphatidic acid or LPA). Third, the enzyme 1-acyl-sn-glycerol-3-phosphate acyltransferase converts LPA into phosphatidic acid (PA or 1,2-diacyl-sn-glycerol 3-phosphate) by esterifying an acyl-group to the sn-2 position of the glycerol backbone. PA is then transferred to the inner mitochondrial membrane to continue cardiolipin synthesis. Fourth, magnesium-dependent phosphatidate cytidylyltransferase catalyzes the conversion of PA into CDP-diacylglycerol. Fifth, CDP-diacylglycerol--glycerol-3-phosphate 3-phosphatidyltransferase synthesizes phosphatidylglycerophosphate (PGP). Sixth, phosphatidylglycerophosphatase and protein-tyrosine phosphatase dephosphorylates PGP to form phosphatidylglycerol (PG). Last, cardiolipin synthase catalyzes the synthesis of cardiolipin by transferring a phosphatidyl group from a second CDP-diacylglycerol to PG. It requires a divalent metal cation cofactor.

Reactions among these elements
1. Dihydroxyacetone phosphate + NADH => Glycerol 3-phosphate + NAD; catalyst: Glycerol-3-phosphate dehydrogenase [NAD(+)], cytoplasmic (GPD1)
2. Isotetradecanoyl-CoA + Glycerol 3-phosphate => Coenzyme A + LysoPA(i-14:0/0:0); catalyst: Glycerol-3-phosphate acyltransferase (GPAM)

Proteins
Glycerol-3-phosphate dehydrogenase [NAD(+)], cytoplasmic (GPD1, P21695); 1-Acyl-sn-glycerol-3-phosphate acyltransferase epsilon (AGPAT5, Q9NUQ2); Phosphatidate cytidylyltransferase 2 (CDS2, O95674); CDP-diacylglycerol--glycerol-3-phosphate 3-phosphatidyltransferase, mitochondrial (PGS1, Q32NB8); Phosphatidylglycerophosphatase and protein-tyrosine phosphatase 1 (PTPMT1, Q8WUK0); Cardiolipin synthase (CRLS1, Q9UJA2); Glycerol-3-phosphate acyltransferase

Genes in the diagram
GPAM

Metabolites
Coenzyme A; Cytidine monophosphate; Cytidine triphosphate; Dihydroxyacetone phosphate; Glycerol 3-phosphate; Hydrogen Ion; Isotetradecanoyl-CoA; LysoPA(i-14:0/0:0); NAD; NADH; Nonadecanoyl-CoA; PG(16:0/16:0); Phosphate; Pyrophosphate; Water

References
PMID 16678169, PMID 21173190, PMID 22409430, PMID 18238778, PMID 16460752